Inositol phosphate metabolism in an organism or community that the file does not name
Subsystem of Heriocheircanceri (maureencarey/paradigm), a genome-scale metabolic model of an organism or community that the file does not name. It holds 4 reactions.
The model file names no subsystems; reactions are grouped by the subsystem or pathway that their identifiers have in BiGG, VMH, KEGG or MetaCyc, so a group may be only a fragment of its pathway.

1. D-myo-Inositol 1,3,4,5-tetrakisphosphate 5-phosphohydrolase (MI1345PP)
   H2O + 1D myo Inositol 1 3 4 5 tetrakisphosphate -> 1D-myo-Inositol 1,3,4-trisphosphate + Phosphate  (cytoplasm)

2. D-myo-Inositol 1,3,4-trisphosphate 1-phosphohydrolase (MI134PP), EC 3.1.3.57
   H2O + 1D-myo-Inositol 1,3,4-trisphosphate -> 1D-myo-Inositol 3,4-bisphosphate + Phosphate  (cytoplasm)

3. D-myo-Inositol-3,4-bisphosphate 4-phosphohydrolase (MI34PP), EC 3.1.3.66
   H2O + 1D-myo-Inositol 3,4-bisphosphate -> 1D-myo-Inositol 3-phosphate + Phosphate  (cytoplasm)

4. 1D-myo-Inositol 3-phosphate phosphohydrolase (MI3PP), EC 3.1.3.25
   H2O + 1D-myo-Inositol 3-phosphate -> Myo-Inositol + Phosphate  (cytoplasm)